Anaplerotic Reactions in Escherichia coli str. K-12 substr. MG1655
Subsystem of phe_o2 (SBRG/MetPath), a genome-scale metabolic model of Escherichia coli str. K-12 substr. MG1655. It holds 8 reactions and 10 genes.

- Isocitrate → Glyoxylate + Succinate in the cytosol. Isocitrate lyase (EC 4.1.3.1), encoded by aceA.
- Acetyl-CoA + Glyoxylate + H2O → Coenzyme A + H+ + L-Malate in the cytosol. Malate synthase (EC 2.3.3.9), encoded by aceB or glcB.
- L-Malate + Nicotinamide adenine dinucleotide → CO2 + Nicotinamide adenine dinucleotide - reduced + Pyruvate in the cytosol. Malic enzyme (NAD) (EC 1.1.1.38, 1.1.1.39), encoded by maeA.
- L-Malate + Nicotinamide adenine dinucleotide phosphate → CO2 + Nicotinamide adenine dinucleotide phosphate - reduced + Pyruvate in the cytosol. Malic enzyme (NADP) (EC 1.1.1.40), encoded by maeB.
- H2O + Diphosphate → H+ + 2 Phosphate in the cytosol. Inorganic diphosphatase (EC 3.6.1.1), encoded by umpG or ppa or ppx.
- H2O + Inorganic triphosphate → H+ + Phosphate + Diphosphate in the cytosol. Inorganic triphosphatase (EC 3.6.1.25), encoded by ppx or umpG.
- CO2 + H2O + Phosphoenolpyruvate → H+ + Oxaloacetate + Phosphate in the cytosol. Phosphoenolpyruvate carboxylase (EC 4.1.1.31), encoded by ppc.
- ATP + Oxaloacetate → ADP + CO2 + Phosphoenolpyruvate in the cytosol. Phosphoenolpyruvate carboxykinase (EC 4.1.1.49), encoded by pck.

Genes: aceA, aceB, glcB, maeA, maeB, umpG, ppa, ppx, ppc, pck